A KEGG organism pathway
Organism: Halomonas sp. R57-5 (Prokaryotes > Bacteria > other Gammaproteobacteria > Halomonas) (part 1 of 2)
Projected from a reference pathway through KEGG orthologs, so not all of it need apply to this organism.

[Reaction sequence 1]
1) L-Glutamate => L-Glutamyl-tRNA(Glu). tRNA(Glu) + L-Glutamate + ATP <=> L-Glutamyl-tRNA(Glu) + Diphosphate + AMP (R05578, EC 6.1.1.17). Catalysed by glutamyl-tRNA synthetase: HALO3404.
2) L-Glutamyl-tRNA(Glu) => (S)-4-Amino-5-oxopentanoate. L-Glutamyl-tRNA(Glu) + NADPH + H+ <=> (S)-4-Amino-5-oxopentanoate + tRNA(Glu) + NADP+ (R04109, EC 1.2.1.70). Catalysed by glutamyl-tRNA reductase: HALO1535.
3) (S)-4-Amino-5-oxopentanoate => 5-Aminolevulinate. 5-Aminolevulinate <=> (S)-4-Amino-5-oxopentanoate (R02272, EC 5.4.3.8). Catalysed by glutamate-1-semialdehyde 2,1-aminomutase: HALO4543.
4) 5-Aminolevulinate => Porphobilinogen. 2 5-Aminolevulinate <=> Porphobilinogen + 2 H2O (R00036, EC 4.2.1.24). Catalysed by porphobilinogen synthase: HALO1036.
5) Porphobilinogen => Hydroxymethylbilane. 4 Porphobilinogen + H2O <=> Hydroxymethylbilane + 4 Ammonia (R00084, EC 2.5.1.61). Catalysed by hydroxymethylbilane synthase: HALO0140.
6) Hydroxymethylbilane => Uroporphyrinogen III. Hydroxymethylbilane <=> Uroporphyrinogen III + H2O (R03165, EC 4.2.1.75). Catalysed by uroporphyrinogen-III synthase: HALO0139.
7) Uroporphyrinogen III => Coproporphyrinogen III. Uroporphyrinogen III <=> Coproporphyrinogen III + 4 CO2 (R03197, EC 4.1.1.37). Catalysed by uroporphyrinogen decarboxylase: HALO0248.
8) Coproporphyrinogen III => Protoporphyrinogen IX. Coproporphyrinogen III + Oxygen <=> Protoporphyrinogen IX + 2 CO2 + 2 H2O (R03220, EC 1.3.3.3). Catalysed by coproporphyrinogen III oxidase: HALO3950. Alternatively: Coproporphyrinogen III + 2 S-Adenosyl-L-methionine <=> Protoporphyrinogen IX + 2 CO2 + 2 L-Methionine + 2 5'-Deoxyadenosine (R06895, EC 1.3.98.3). Catalysed by oxygen-independent coproporphyrinogen III oxidase: HALO1095.
9) Protoporphyrinogen IX => Protoporphyrin. Protoporphyrinogen IX + 3 Acceptor <=> Protoporphyrin + 3 Reduced acceptor (R12605, EC 1.3.99.-). Catalysed by protoporphyrinogen IX oxidase: HALO1974, HALO4545.
10) Protoporphyrin => Heme. Protoporphyrin + Fe2+ <=> Heme + 2 H+ (R00310, EC 4.98.1.1). Catalysed by protoporphyrin/coproporphyrin ferrochelatase: HALO1720.

[Reaction sequence 2]
1) Cob(II)yrinate a,c diamide => Adenosyl cobyrinate a,c diamide. 2 ATP + 2 Cob(II)yrinate a,c diamide + [Reduced NADPH---hemoprotein reductase] <=> 2 Triphosphate + 2 Adenosyl cobyrinate a,c diamide + [Oxidized NADPH---hemoprotein reductase] (R12184, EC 2.5.1.17). Catalysed by cob(I)alamin adenosyltransferase: HALO2049, HALO2992.
2) Adenosyl cobyrinate a,c diamide => Adenosyl cobyrinate hexaamide. Adenosyl cobyrinate a,c diamide + 4 L-Glutamine + 4 ATP + 4 H2O <=> Adenosyl cobyrinate hexaamide + 4 L-Glutamate + 4 Orthophosphate + 4 ADP (R05225, EC 6.3.5.10). Catalysed by adenosylcobyric acid synthase: HALO2098.
3) Adenosyl cobyrinate hexaamide => Adenosyl cobinamide. ATP + Adenosyl cobyrinate hexaamide + (R)-1-Aminopropan-2-ol <=> ADP + Orthophosphate + Adenosyl cobinamide (R07302, EC 6.3.1.10). Catalysed by adenosylcobinamide-phosphate synthase: HALO2032.
4) Adenosyl cobinamide => Adenosyl cobinamide phosphate. Adenosyl cobinamide + ATP <=> Adenosyl cobinamide phosphate + ADP (R05221, EC 2.7.1.156). Catalysed by adenosylcobinamide kinase / adenosylcobinamide-phosphate guanylyltransferase: HALO2034, HALO2037. Alternatively: Adenosyl cobinamide + GTP <=> Adenosyl cobinamide phosphate + GDP (R06558, EC 2.7.1.156). Catalysed by adenosylcobinamide kinase / adenosylcobinamide-phosphate guanylyltransferase: HALO2034, HALO2037.
- Alternative to steps 3-4: Adenosyl cobyrinate hexaamide => Adenosyl cobinamide phosphate. Adenosyl cobyrinate hexaamide + D-1-Aminopropan-2-ol O-phosphate + ATP <=> Adenosyl cobinamide phosphate + ADP + Orthophosphate (R06529, EC 6.3.1.10). Catalysed by adenosylcobinamide-phosphate synthase: HALO2032.
5) Adenosyl cobinamide phosphate => Adenosine-GDP-cobinamide. Adenosyl cobinamide phosphate + GTP <=> Adenosine-GDP-cobinamide + Diphosphate (R05222, EC 2.7.7.62). Catalysed by adenosylcobinamide kinase / adenosylcobinamide-phosphate guanylyltransferase: HALO2034, HALO2037.
6) New starting compound: Dimethylbenzimidazole => N1-(5-Phospho-alpha-D-ribosyl)-5,6-dimethylbenzimidazole. Nicotinate D-ribonucleotide + Dimethylbenzimidazole <=> Nicotinate + N1-(5-Phospho-alpha-D-ribosyl)-5,6-dimethylbenzimidazole + H+ (R04148, EC 2.4.2.21). Catalysed by nicotinate-nucleotide--dimethylbenzimidazole phosphoribosyltransferase: HALO2031.
7) N1-(5-Phospho-alpha-D-ribosyl)-5,6-dimethylbenzimidazole => alpha-Ribazole. N1-(5-Phospho-alpha-D-ribosyl)-5,6-dimethylbenzimidazole + H2O <=> alpha-Ribazole + Orthophosphate (R04594, EC 3.1.3.73). Catalysed by alpha-ribazole phosphatase: HALO2036, HALO4259.
8) Adenosine-GDP-cobinamide + alpha-Ribazole => Cobamide coenzyme. Cobamide coenzyme + GMP <=> Adenosine-GDP-cobinamide + alpha-Ribazole (R05223, EC 2.7.8.26). Catalysed by adenosylcobinamide-GDP ribazoletransferase: HALO2035.

[Reaction sequence 3]
1) Malonyl-[acyl-carrier protein] => Malonyl-[acp] methyl ester. S-Adenosyl-L-methionine + Malonyl-[acyl-carrier protein] <=> S-Adenosyl-L-homocysteine + Malonyl-[acp] methyl ester (R09543, EC 2.1.1.197). Catalysed by malonyl-CoA O-methyltransferase: HALO3967.
2) Malonyl-[acp] methyl ester => 3-Ketoglutaryl-[acp] methyl ester. Malonyl-[acp] methyl ester + Malonyl-[acyl-carrier protein] <=> 3-Ketoglutaryl-[acp] methyl ester + CO2 + Acyl-carrier protein (R10115, EC 2.3.1.179, 2.3.1.41). Catalysed by 3-oxoacyl-[acyl-carrier-protein] synthase I: HALO4419; 3-oxoacyl-[acyl-carrier-protein] synthase II: HALO0583, HALO1211, HALO2891.
3) 3-Ketoglutaryl-[acp] methyl ester => 3-Hydroxyglutaryl-[acp] methyl ester. 3-Ketoglutaryl-[acp] methyl ester + NADPH + H+ <=> 3-Hydroxyglutaryl-[acp] methyl ester + NADP+ (R10116, EC 1.1.1.100). Catalysed by 3-oxoacyl-[acyl-carrier protein] reductase: HALO0076, HALO0120, HALO0428, HALO0429, HALO0471, HALO0833, HALO2643, HALO2893.
4) 3-Hydroxyglutaryl-[acp] methyl ester => Enoylglutaryl-[acp] methyl ester. 3-Hydroxyglutaryl-[acp] methyl ester <=> Enoylglutaryl-[acp] methyl ester + H2O (R10117, EC 4.2.1.59). Catalysed by 3-hydroxyacyl-[acyl-carrier-protein] dehydratase: HALO4054.
5) Enoylglutaryl-[acp] methyl ester => Glutaryl-[acp] methyl ester. Enoylglutaryl-[acp] methyl ester + NADPH + H+ <=> Glutaryl-[acp] methyl ester + NADP+ (R10118, EC 1.3.1.10). Catalysed by enoyl-[acyl-carrier protein] reductase I: HALO2717.
6) Glutaryl-[acp] methyl ester => 3-Ketopimeloyl-[acp] methyl ester. Glutaryl-[acp] methyl ester + Malonyl-[acyl-carrier protein] <=> 3-Ketopimeloyl-[acp] methyl ester + CO2 + Acyl-carrier protein (R10119, EC 2.3.1.179, 2.3.1.41). Catalysed by 3-oxoacyl-[acyl-carrier-protein] synthase I: HALO4419; 3-oxoacyl-[acyl-carrier-protein] synthase II: HALO0583, HALO1211, HALO2891.
7) 3-Ketopimeloyl-[acp] methyl ester => 3-Hydroxypimeloyl-[acp] methyl ester. 3-Ketopimeloyl-[acp] methyl ester + NADPH + H+ <=> 3-Hydroxypimeloyl-[acp] methyl ester + NADP+ (R10120, EC 1.1.1.100). Catalysed by 3-oxoacyl-[acyl-carrier protein] reductase: HALO0076, HALO0120, HALO0428, HALO0429, HALO0471, HALO0833, HALO2643, HALO2893.
8) 3-Hydroxypimeloyl-[acp] methyl ester => Enoylpimeloyl-[acp] methyl ester. 3-Hydroxypimeloyl-[acp] methyl ester <=> Enoylpimeloyl-[acp] methyl ester + H2O (R10121, EC 4.2.1.59). Catalysed by 3-hydroxyacyl-[acyl-carrier-protein] dehydratase: HALO4054.
9) Enoylpimeloyl-[acp] methyl ester => Pimeloyl-[acyl-carrier protein] methyl ester. Enoylpimeloyl-[acp] methyl ester + NADPH + H+ <=> Pimeloyl-[acyl-carrier protein] methyl ester + NADP+ (R10122, EC 1.3.1.10). Catalysed by enoyl-[acyl-carrier protein] reductase I: HALO2717.
10) Pimeloyl-[acyl-carrier protein] methyl ester => Pimeloyl-[acyl-carrier protein]. Pimeloyl-[acyl-carrier protein] methyl ester + H2O <=> Pimeloyl-[acyl-carrier protein] + Methanol (R09725, EC 3.1.1.85). Catalysed by pimeloyl-[acyl-carrier protein] methyl ester esterase: HALO3966.

[Reaction sequence 4]
1) GTP => 2,5-Diamino-6-(5-phospho-D-ribosylamino)pyrimidin-4(3H)-one. GTP + 4 H2O <=> Formate + 2,5-Diamino-6-(5-phospho-D-ribosylamino)pyrimidin-4(3H)-one + 2 Orthophosphate (R00425, EC 3.5.4.25). Catalysed by GTP cyclohydrolase II: HALO0249, HALO3481; 3,4-dihydroxy 2-butanone 4-phosphate synthase / GTP cyclohydrolase II: HALO3273.
2) 2,5-Diamino-6-(5-phospho-D-ribosylamino)pyrimidin-4(3H)-one => 5-Amino-6-(5'-phosphoribosylamino)uracil. 2,5-Diamino-6-(5-phospho-D-ribosylamino)pyrimidin-4(3H)-one + H2O <=> 5-Amino-6-(5'-phosphoribosylamino)uracil + Ammonia (R03459, EC 3.5.4.26). Catalysed by diaminohydroxyphosphoribosylaminopyrimidine deaminase / 5-amino-6-(5-phosphoribosylamino)uracil reductase: HALO3274, HALO3482.
3) 5-Amino-6-(5'-phosphoribosylamino)uracil => 5-Amino-6-(5'-phospho-D-ribitylamino)uracil. 5-Amino-6-(5'-phospho-D-ribitylamino)uracil + NADP+ <=> 5-Amino-6-(5'-phosphoribosylamino)uracil + NADPH + H+ (R03458, EC 1.1.1.193). Catalysed by diaminohydroxyphosphoribosylaminopyrimidine deaminase / 5-amino-6-(5-phosphoribosylamino)uracil reductase: HALO3274, HALO3482.
4) 5-Amino-6-(5'-phospho-D-ribitylamino)uracil => 5-Amino-6-(1-D-ribitylamino)uracil. 5-Amino-6-(5'-phospho-D-ribitylamino)uracil + H2O <=> 5-Amino-6-(1-D-ribitylamino)uracil + Orthophosphate (R07280, EC 3.1.3.104). Catalysed by FMN hydrolase / 5-amino-6-(5-phospho-D-ribitylamino)uracil phosphatase: HALO0148.
5) New starting compound: D-Ribulose 5-phosphate => L-3,4-Dihydroxybutan-2-one 4-phosphate. D-Ribulose 5-phosphate <=> L-3,4-Dihydroxybutan-2-one 4-phosphate + Formate (R07281, EC 4.1.99.12). Catalysed by 3,4-dihydroxy 2-butanone 4-phosphate synthase / GTP cyclohydrolase II: HALO3273.
6) 5-Amino-6-(1-D-ribitylamino)uracil + L-3,4-Dihydroxybutan-2-one 4-phosphate => 6,7-Dimethyl-8-(D-ribityl)lumazine. 5-Amino-6-(1-D-ribitylamino)uracil + L-3,4-Dihydroxybutan-2-one 4-phosphate <=> 6,7-Dimethyl-8-(D-ribityl)lumazine + 2 H2O + Orthophosphate (R04457, EC 2.5.1.78). Catalysed by 6,7-dimethyl-8-ribityllumazine synthase: HALO1398, HALO3272.
7) 6,7-Dimethyl-8-(D-ribityl)lumazine => Riboflavin. 2 6,7-Dimethyl-8-(D-ribityl)lumazine <=> Riboflavin + 5-Amino-6-(1-D-ribitylamino)uracil (R00066, EC 2.5.1.9). Catalysed by riboflavin synthase: HALO2233.
8) Riboflavin => FMN. ATP + Riboflavin <=> ADP + FMN (R00549, EC 2.7.1.26). Catalysed by riboflavin kinase / FMN adenylyltransferase: HALO0911.
9) FMN => FAD. ATP + FMN <=> Diphosphate + FAD (R00161, EC 2.7.7.2). Catalysed by riboflavin kinase / FMN adenylyltransferase: HALO0911.

[Reaction sequence 5]
1) Chorismate <=> 4-Hydroxybenzoate. 4-Hydroxybenzoate + Pyruvate <=> Chorismate (R01302, EC 4.1.3.40). Catalysed by chorismate lyase: HALO0042.
2) 4-Hydroxybenzoate + all-trans-Polyprenyl diphosphate => 4-Hydroxy-3-polyprenylbenzoate. all-trans-Polyprenyl diphosphate + 4-Hydroxybenzoate <=> 4-Hydroxy-3-polyprenylbenzoate + Diphosphate (R05000, EC 2.5.1.39). Catalysed by 4-hydroxybenzoate polyprenyltransferase: HALO0043.
3) 4-Hydroxy-3-polyprenylbenzoate => 2-Polyprenylphenol. 2-Polyprenylphenol + CO2 <=> 4-Hydroxy-3-polyprenylbenzoate (R04985, EC 4.1.1.98). Catalysed by 4-hydroxy-3-polyprenylbenzoate decarboxylase: HALO4045; flavin prenyltransferase: HALO2123.
4) 2-Polyprenylphenol => 2-Polyprenyl-6-hydroxyphenol. 2-Polyprenylphenol + NADPH + H+ + Oxygen <=> 2-Polyprenyl-6-hydroxyphenol + NADP+ + H2O (R08768, EC 1.14.13.240). Catalysed by 2-polyprenylphenol 6-hydroxylase: HALO4500.
5) 2-Polyprenyl-6-hydroxyphenol => 2-Polyprenyl-6-methoxyphenol. 2-Polyprenyl-6-hydroxyphenol + S-Adenosyl-L-methionine <=> 2-Polyprenyl-6-methoxyphenol + S-Adenosyl-L-homocysteine (R08769, EC 2.1.1.222). Catalysed by 2-polyprenyl-6-hydroxyphenyl methylase / 3-demethylubiquinone-9 3-methyltransferase: HALO2503.
6) 2-Polyprenyl-6-methoxyphenol => 2-Methoxy-6-all-trans-polyprenyl-1,4-benzoquinol. 2-Polyprenyl-6-methoxyphenol + Oxygen <=> 2-Methoxy-6-all-trans-polyprenyl-1,4-benzoquinol + H2O (R12658, EC 1.14.13.-). Catalysed by 2-octaprenyl-6-methoxyphenol hydroxylase: HALO4501.
7) 2-Methoxy-6-all-trans-polyprenyl-1,4-benzoquinol => 5-Methoxy-2-methyl-3-(all-trans-polyprenyl)benzene-1,4-diol. S-Adenosyl-L-methionine + 2-Methoxy-6-all-trans-polyprenyl-1,4-benzoquinol <=> S-Adenosyl-L-homocysteine + 5-Methoxy-2-methyl-3-(all-trans-polyprenyl)benzene-1,4-diol (R09737, EC 2.1.1.201). Catalysed by demethylmenaquinone methyltransferase / 2-methoxy-6-polyprenyl-1,4-benzoquinol methylase: HALO1044.
8) 5-Methoxy-2-methyl-3-(all-trans-polyprenyl)benzene-1,4-diol => 3-Demethylubiquinol. 5-Methoxy-2-methyl-3-(all-trans-polyprenyl)benzene-1,4-diol + Reduced acceptor + Oxygen <=> 3-Demethylubiquinol + Acceptor + H2O (R12067, EC 1.14.99.60). Catalysed by 3-demethoxyubiquinol 3-hydroxylase: HALO3867; 3-demethoxyubiquinol 3-hydroxylase: HALO1738.
9) 3-Demethylubiquinol => Ubiquinol. S-Adenosyl-L-methionine + 3-Demethylubiquinol <=> S-Adenosyl-L-homocysteine + Ubiquinol (R12657, EC 2.1.1.64). Catalysed by 2-polyprenyl-6-hydroxyphenyl methylase / 3-demethylubiquinone-9 3-methyltransferase: HALO2503.

[Reaction sequence 6]
1) D-Erythrose 4-phosphate <=> 4-Phospho-D-erythronate. D-Erythrose 4-phosphate + NAD+ + H2O <=> 4-Phospho-D-erythronate + NADH + H+ (R01825, EC 1.2.1.72). Catalysed by D-erythrose 4-phosphate dehydrogenase: HALO4166.
2) 4-Phospho-D-erythronate <=> 2-Oxo-3-hydroxy-4-phosphobutanoate. 4-Phospho-D-erythronate + NAD+ <=> 2-Oxo-3-hydroxy-4-phosphobutanoate + NADH + H+ (R04210, EC 1.1.1.290). Catalysed by erythronate-4-phosphate dehydrogenase: HALO3327.
3) 2-Oxo-3-hydroxy-4-phosphobutanoate <=> O-Phospho-4-hydroxy-L-threonine. O-Phospho-4-hydroxy-L-threonine + 2-Oxoglutarate <=> 2-Oxo-3-hydroxy-4-phosphobutanoate + L-Glutamate (R05085, EC 2.6.1.52). Catalysed by phosphoserine aminotransferase: HALO2600.
4) O-Phospho-4-hydroxy-L-threonine => 2-Amino-3-oxo-4-phosphonooxybutyrate. O-Phospho-4-hydroxy-L-threonine + NAD+ <=> 2-Amino-3-oxo-4-phosphonooxybutyrate + NADH + H+ (R05681, EC 1.1.1.262). Catalysed by 4-hydroxythreonine-4-phosphate dehydrogenase: HALO1281.
5) 2-Amino-3-oxo-4-phosphonooxybutyrate => 3-Amino-2-oxopropyl phosphate. 2-Amino-3-oxo-4-phosphonooxybutyrate <=> 3-Amino-2-oxopropyl phosphate + CO2 (R07406, EC 1.1.1.262). Catalysed by 4-hydroxythreonine-4-phosphate dehydrogenase: HALO1281.
6) 3-Amino-2-oxopropyl phosphate => Pyridoxine phosphate. 3-Amino-2-oxopropyl phosphate + 1-Deoxy-D-xylulose 5-phosphate <=> Pyridoxine phosphate + Orthophosphate + 2 H2O (R05838, EC 2.6.99.2). Catalysed by pyridoxine 5-phosphate synthase: HALO2849.
7) Pyridoxine phosphate => Pyridoxal phosphate. Pyridoxine phosphate + Oxygen <=> Hydrogen peroxide + Pyridoxal phosphate (R00278, EC 1.4.3.5). Catalysed by pyridoxamine 5'-phosphate oxidase: HALO2470.

[Reaction sequence 7]
1) UMP <=> UDP. ATP + UMP <=> ADP + UDP (R00158, EC 2.7.4.22). Catalysed by uridylate kinase: HALO4063.
2) UDP <=> UTP. ATP + UDP <=> ADP + UTP (R00156, EC 2.7.4.6). Catalysed by nucleoside-diphosphate kinase: HALO3937.
3) UTP => CTP. ATP + UTP + Ammonia <=> ADP + Orthophosphate + CTP (R00571, EC 6.3.4.2). Catalysed by CTP synthase: HALO3842. Alternatively: ATP + UTP + L-Glutamine + H2O <=> ADP + Orthophosphate + CTP + L-Glutamate (R00573, EC 6.3.4.2). Catalysed by CTP synthase: HALO3842.
4) CTP <=> CDP. ATP + CDP <=> ADP + CTP (R00570, EC 2.7.4.6). Catalysed by nucleoside-diphosphate kinase: HALO3937.

[Reaction sequence 8]
1) L-Aspartate => Iminoaspartate. L-Aspartate + Oxygen <=> Iminoaspartate + Hydrogen peroxide (R00481, EC 1.4.3.16). Catalysed by L-aspartate oxidase: HALO1865.
2) Iminoaspartate => Quinolinate. Quinolinate + 2 H2O + Orthophosphate <=> Iminoaspartate + Glycerone phosphate (R04292, EC 2.5.1.72). Catalysed by quinolinate synthase: HALO1065.
3) Quinolinate => Nicotinate D-ribonucleotide. Nicotinate D-ribonucleotide + Diphosphate + CO2 <=> Quinolinate + 5-Phospho-alpha-D-ribose 1-diphosphate (R03348, EC 2.4.2.19). Catalysed by nicotinate-nucleotide pyrophosphorylase (carboxylating): HALO1075.
4) Nicotinate D-ribonucleotide => Deamino-NAD+. ATP + Nicotinate D-ribonucleotide <=> Diphosphate + Deamino-NAD+ (R03005, EC 2.7.7.18). Catalysed by nicotinate-nucleotide adenylyltransferase: HALO2129.
5) Deamino-NAD+ => NAD+. ATP + Deamino-NAD+ + L-Glutamine + H2O <=> AMP + Diphosphate + NAD+ + L-Glutamate (R00257, EC 6.3.5.1). Catalysed by NAD+ synthase (glutamine-hydrolysing): HALO0953.

[Reaction sequence 9]
1) L-Valine <=> 3-Methyl-2-oxobutanoic acid. L-Valine + 2-Oxoglutarate <=> 3-Methyl-2-oxobutanoic acid + L-Glutamate (R01214, EC 2.6.1.42). Catalysed by branched-chain amino acid aminotransferase: HALO3905, HALO4019.
2) 3-Methyl-2-oxobutanoic acid => 2-Dehydropantoate. 5,10-Methylenetetrahydrofolate + 3-Methyl-2-oxobutanoic acid + H2O <=> Tetrahydrofolate + 2-Dehydropantoate (R01226, EC 2.1.2.11). Catalysed by 3-methyl-2-oxobutanoate hydroxymethyltransferase: HALO4193.
3) 2-Dehydropantoate => (R)-Pantoate. (R)-Pantoate + NADP+ <=> 2-Dehydropantoate + NADPH + H+ (R02472, EC 1.1.1.169). Catalysed by 2-dehydropantoate 2-reductase: HALO2817.
4) New starting compound: L-Aspartate => beta-Alanine. L-Aspartate <=> beta-Alanine + CO2 (R00489, EC 4.1.1.11). Catalysed by aspartate 1-decarboxylase: HALO4195.
5) (R)-Pantoate + beta-Alanine => Pantothenate. ATP + (R)-Pantoate + beta-Alanine <=> AMP + Diphosphate + Pantothenate (R02473, EC 6.3.2.1). Catalysed by pantoate--beta-alanine ligase: HALO4194.

[Reaction sequence 10]
1) Pantothenate => D-4'-Phosphopantothenate. ATP + Pantothenate <=> ADP + D-4'-Phosphopantothenate (R03018, EC 2.7.1.33). Catalysed by type III pantothenate kinase: HALO4394.
2) D-4'-Phosphopantothenate => (R)-4'-Phosphopantothenoyl-L-cysteine. CTP + D-4'-Phosphopantothenate + L-Cysteine <=> CMP + Diphosphate + (R)-4'-Phosphopantothenoyl-L-cysteine (R04231, EC 6.3.2.5). Catalysed by phosphopantothenoylcysteine decarboxylase / phosphopantothenate---cysteine ligase: HALO4083.
3) (R)-4'-Phosphopantothenoyl-L-cysteine => Pantetheine 4'-phosphate. (R)-4'-Phosphopantothenoyl-L-cysteine <=> Pantetheine 4'-phosphate + CO2 (R03269, EC 4.1.1.36). Catalysed by phosphopantothenoylcysteine decarboxylase / phosphopantothenate---cysteine ligase: HALO4083.
4) Pantetheine 4'-phosphate => Dephospho-CoA. ATP + Pantetheine 4'-phosphate <=> Diphosphate + Dephospho-CoA (R03035, EC 2.7.7.3). Catalysed by pantetheine-phosphate adenylyltransferase: HALO1014.
5) Dephospho-CoA => CoA. ATP + Dephospho-CoA <=> ADP + CoA (R00130, EC 2.7.1.24). Catalysed by dephospho-CoA kinase: HALO2590.

[Reaction sequence 11]
1) Pimeloyl-[acyl-carrier protein] => 8-Amino-7-oxononanoate. Pimeloyl-[acyl-carrier protein] + L-Alanine <=> 8-Amino-7-oxononanoate + Acyl-carrier protein + CO2 (R10124, EC 2.3.1.47). Catalysed by 8-amino-7-oxononanoate synthase: HALO3176, HALO3965.
2) New starting compound: Pimeloyl-CoA => 8-Amino-7-oxononanoate. Pimeloyl-CoA + L-Alanine <=> 8-Amino-7-oxononanoate + CoA + CO2 (R03210, EC 2.3.1.47). Catalysed by 8-amino-7-oxononanoate synthase: HALO3176, HALO3965.
3) 8-Amino-7-oxononanoate => 7,8-Diaminononanoate. S-Adenosyl-L-methionine + 8-Amino-7-oxononanoate <=> S-Adenosyl-4-methylthio-2-oxobutanoate + 7,8-Diaminononanoate (R03231, EC 2.6.1.62). Catalysed by adenosylmethionine---8-amino-7-oxononanoate aminotransferase: HALO3969.
4) 7,8-Diaminononanoate => Dethiobiotin. ATP + 7,8-Diaminononanoate + CO2 <=> ADP + Orthophosphate + Dethiobiotin (R03182, EC 6.3.3.3). Catalysed by dethiobiotin synthetase: HALO3968.
5) Dethiobiotin => Biotin. Dethiobiotin + Sulfur donor + 2 S-Adenosyl-L-methionine + 2 e- + 2 H+ <=> Biotin + 2 L-Methionine + 2 5'-Deoxyadenosine (R01078, EC 2.8.1.6). Catalysed by biotin synthase: HALO3964.

[Reaction sequence 12]
1) GTP => (8S)-3',8-Cyclo-7,8-dihydroguanosine 5'-triphosphate. GTP + S-Adenosyl-L-methionine + Reduced acceptor <=> (8S)-3',8-Cyclo-7,8-dihydroguanosine 5'-triphosphate + 5'-Deoxyadenosine + L-Methionine + Acceptor (R09394, EC 4.1.99.22). Catalysed by GTP 3',8-cyclase: HALO0753, HALO2563.
2) (8S)-3',8-Cyclo-7,8-dihydroguanosine 5'-triphosphate => Precursor Z. (8S)-3',8-Cyclo-7,8-dihydroguanosine 5'-triphosphate + H2O <=> Precursor Z + Diphosphate (R11372, EC 4.6.1.17). Catalysed by cyclic pyranopterin monophosphate synthase: HALO2241.
3) Precursor Z => Molybdopterin. Precursor Z + 2 Thiocarboxy-[sulfur-carrier protein] <=> Molybdopterin + 2 Sulfur-carrier protein (R09395, EC 2.8.1.12). Catalysed by molybdopterin synthase catalytic subunit: HALO2242.
4) Molybdopterin => Adenylated molybdopterin. ATP + Molybdopterin <=> Diphosphate + Adenylated molybdopterin (R09726, EC 2.7.7.75). Catalysed by molybdopterin adenylyltransferase: HALO0766, HALO2566.
5) Adenylated molybdopterin => Molybdoenzyme molybdenum cofactor. Adenylated molybdopterin + Molybdate <=> Molybdoenzyme molybdenum cofactor + AMP + H2O (R09735, EC 2.10.1.1). Catalysed by molybdopterin molybdotransferase: HALO0754, HALO0767, HALO2565.

[Reaction sequence 13]
1) IMP => N6-(1,2-Dicarboxyethyl)-AMP. GTP + IMP + L-Aspartate <=> GDP + Orthophosphate + N6-(1,2-Dicarboxyethyl)-AMP (R01135, EC 6.3.4.4). Catalysed by adenylosuccinate synthase: HALO2993.
2) N6-(1,2-Dicarboxyethyl)-AMP => AMP. N6-(1,2-Dicarboxyethyl)-AMP <=> Fumarate + AMP (R01083, EC 4.3.2.2). Catalysed by adenylosuccinate lyase: HALO3350.
3) AMP => ADP. ATP + AMP <=> 2 ADP (R00127, EC 2.7.4.3). Catalysed by adenylate kinase: HALO1079.
4) ADP => ATP. ATP + NDP <=> ADP + Nucleoside triphosphate (R00331, EC 2.7.4.6). Catalysed by nucleoside-diphosphate kinase: HALO3937.

[Reaction sequence 14]
1) Octanoyl-[acp] => [Lipoyl-carrier protein E2]-N6-octanoyl-L-lysine. Octanoyl-[acp] + Lipoyl-carrier protein E2 <=> [Lipoyl-carrier protein E2]-N6-octanoyl-L-lysine + Acyl-carrier protein (R12427, EC 2.3.1.181). Catalysed by lipoyl(octanoyl) transferase: HALO2138.
2) [Lipoyl-carrier protein E2]-N6-octanoyl-L-lysine => Enzyme N6-(dihydrolipoyl)lysine. [Lipoyl-carrier protein E2]-N6-octanoyl-L-lysine + [Fe-S] cluster scaffold protein carrying a [4Fe-4S]2+ cluster + 2 S-Adenosyl-L-methionine + 2 Reduced [2Fe-2S] ferredoxin + 8 H+ <=> Enzyme N6-(dihydrolipoyl)lysine + [Fe-S] cluster scaffold protein + 2 Hydrogen sulfide + 4 Fe2+ + 2 L-Methionine + 2 5'-Deoxyadenosine + 2 Oxidized [2Fe-2S] ferredoxin (R12423, EC 2.8.1.8). Catalysed by lipoyl synthase: HALO2139.
3) From the substrate of step 1: Octanoyl-[acp] => [Glycine cleavage system H]-N6-octanoyl-L-lysine. Octanoyl-[acp] + Glycine cleavage system H <=> [Glycine cleavage system H]-N6-octanoyl-L-lysine + Acyl-carrier protein (R12428, EC 2.3.1.181). Catalysed by lipoyl(octanoyl) transferase: HALO2138.
4) [Glycine cleavage system H]-N6-octanoyl-L-lysine => Dihydrolipoylprotein. [Glycine cleavage system H]-N6-octanoyl-L-lysine + [Fe-S] cluster scaffold protein carrying a [4Fe-4S]2+ cluster + 2 S-Adenosyl-L-methionine + 2 Reduced [2Fe-2S] ferredoxin + 8 H+ <=> Dihydrolipoylprotein + [Fe-S] cluster scaffold protein + 2 Hydrogen sulfide + 4 Fe2+ + 2 L-Methionine + 2 5'-Deoxyadenosine + 2 Oxidized [2Fe-2S] ferredoxin (R12424, EC 2.8.1.8). Catalysed by lipoyl synthase: HALO2139.

Name of this pathway: Biosynthesis of cofactors - Halomonas sp. R57-5
KEGG pathway ham01240
Class: Pathway map
